Glycosphingolipid biosynthesis - ganglio series in Acetobacter pasteurianus IFO 3283-26
Subsystem of Path2Models BMID000000141215, a genome-scale metabolic model of Acetobacter pasteurianus IFO 3283-26. It holds 2 reactions and 1 gene.
The model assigns no subsystems; reactions are grouped by the KEGG pathway of their KEGG reaction, so a group may be only a fragment of its pathway. Arrows are two-way because the pipeline did not curate directions.

1. (N-Acetylneuraminyl)-galactosylglucosylceramide N-acetylgalactosaminyltransferase, EC 2.4.1.165, 2.4.1.92
   H(+) + UDP + beta-D-GalNAc-(1->4)-[alpha-Neu5Ac-(2->3)]-beta-D-Gal-(1->4)-beta-D-Glc-(1<->1')-Cer <=> UDP-N-acetyl-alpha-D-galactosamine + alpha-N-acetylneuraminyl-(2->3)-alpha-D-galactosyl-(1->4)-beta-D-glucosyl-(1<->1)-ceramide  (intracellular)
   Genes: APA26_04270

2. N-Acetyl-D-galactosaminyl-(N-acetylneuraminyl)-D-galactosyl-D- glucosylceramide N-acetylhexosaminohydrolase, EC 3.2.1.52
   H2O + beta-D-GalNAc-(1->4)-[alpha-Neu5Ac-(2->3)]-beta-D-Gal-(1->4)-beta-D-Glc-(1<->1')-Cer <=> N-acetyl-D-galactosamine + alpha-N-acetylneuraminyl-(2->3)-alpha-D-galactosyl-(1->4)-beta-D-glucosyl-(1<->1)-ceramide  (intracellular)
   Genes: APA26_04270